One subsystem of 948102.3 (emmamglass/ProbioticsAndWomensHealth), a genome-scale metabolic model of Mycobacteroides franklinii: 4 reactions and 3 genes.
The model file names no subsystems; reactions are grouped by the subsystem or pathway that their identifiers have in BiGG, VMH, KEGG or MetaCyc, so a group may be only a fragment of its pathway.
Gene identifiers with a prefix, such as mgo:AFA91_08360, appear to be sequence matches in KEGG and can belong to other species.

reaction | equation | compartment | EC | gene rule | PMID
acetyl-CoA:2,4-diamino-6-nitrotoluene N-acetyltransferase | 2,4-Diamino-6-nitrotoluene + Acetyl-CoA → 4-Acetamido-2-amino-6-nitrotoluene + CoA | cytosol | 2.3.1.5 | mgo:AFA91_08360 | -
rxn07804 | Trinitrotoluene + 2 NADPH + 2 H+ ⇌ 4-Hydroxylamino-2,6-dinitrotoluene + H2O + 2 NADP | cytosol | 1.-.-.- | bmyc:DJ92_609 or care:LT85_0244 | -
rxn07807 | 2 NADH + 2 H+ + Trinitrotoluene ⇌ H2O + 2 NAD + 4-Hydroxylamino-2,6-dinitrotoluene | cytosol | 1.-.-.- | bmyc:DJ92_609 or care:LT85_0244 | -
rxn07832 | 2 NADH + 2 H+ + Trinitrotoluene ⇌ 2-Hydroxylamino-4,6-dinitrotoluene + H2O + 2 NAD | cytosol | 1.-.-.- | bmyc:DJ92_609 or care:LT85_0244 | -

Genes: mgo:AFA91_08360, bmyc:DJ92_609, care:LT85_0244

Subsystem: Nitrotoluene degradation